Nicotinate and nicotinamide metabolism in Clostridiales bacterium Marseille-P2986
Subsystem of 1852391.0 (lanl/friendlyNets), a genome-scale metabolic model of Clostridiales bacterium Marseille-P2986. It holds 14 reactions and 10 genes.
The model file names no subsystems; reactions are grouped by the subsystem or pathway that their identifiers have in BiGG, VMH, KEGG or MetaCyc, so a group may be only a fragment of its pathway.

- Nicotinamide ribonucleotide + H2O -> N-Ribosylnicotinamide + Phosphate in the cytosol. Nicotinamide ribonucleotide phosphohydrolase (EC 3.1.3.5), encoded by MCX7951049.1 or MCX7951984.1.
- Phosphate + N-Ribosylnicotinamide <-> Nicotinamide + H+ + Ribose 1-phosphate in the cytosol. N-Ribosylnicotinamide:orthophosphate ribosyltransferase (EC 2.4.2.1), encoded by MCX7951298.1.
- Phosphate + Nicotinate D-ribonucleoside <-> H+ + Niacin + Ribose 1-phosphate in the cytosol. Nicotinate D-ribonucleoside:orthophosphate ribosyltransferase (EC 2.4.2.1), encoded by MCX7951298.1.
- Niacin + H2O + ATP + PRPP -> ADP + Phosphate + PPi + H+ + Nicotinate ribonucleotide in the cytosol. nicotinic acid mononucleotide pyrophosphorylase (EC 2.4.2.11, 6.3.4.21), encoded by MCX7950572.1.
- Nicotinate ribonucleotide + H2O -> Nicotinate D-ribonucleoside + Phosphate in the cytosol. Nicotinate D-ribonucleotide phosphohydrolase (EC 3.1.3.5), encoded by MCX7951049.1 or MCX7951984.1.
- H2O + Nicotinamide ribonucleotide <-> NH3 + Nicotinate ribonucleotide in the cytosol. Nicotinamide-D-ribonucleotide amidohydrolase (EC 3.5.1.42), encoded by MCX7950964.1.
- ATP + Nicotinate ribonucleotide <-> Deamido-NAD + PPi in the cytosol. ATP:nicotinamide-nucleotide adenylyltransferase (EC 2.7.7.1, 2.7.7.18), encoded by MCX7951366.1.
- ATP + NH3 + Deamido-NAD -> NAD + PPi + AMP + 2 H+ in the cytosol. deamido-NAD+:ammonia ligase (AMP-forming) (EC 6.3.1.5, 6.3.5.1), encoded by MCX7951912.1.
- PPi + Nicotinate ribonucleotide <-> PRPP + Niacin in the cytosol. Nicotinate D-ribonucleotide:diphosphate phosphoribosyltransferase (EC 2.4.2.11), encoded by MCX7950572.1.
- H+ + PRPP + Quinolinate -> CO2 + PPi + Nicotinate ribonucleotide in the cytosol. Nicotinate-nucleotide:pyrophosphate phosphoribosyltransferase (carboxylating) (EC 2.4.2.19), encoded by MCX7951260.1.
- ATP + Nicotinamide ribonucleotide -> NAD + PPi in the cytosol. ATP:nicotinamide-nucleotide adenylyltransferase (EC 2.7.7.1, 2.7.7.18), encoded by MCX7951366.1.
- O2 + L-Aspartate -> H2O2 + H+ + Iminoaspartate in the cytosol. L-aspartate:oxygen oxidoreductase (EC 1.4.3.16), encoded by MCX7951259.1.
- Glycerone-phosphate + Iminoaspartate -> Quinolinate + 2 H2O + Phosphate in the cytosol. glycerone phosphate:iminosuccinate alkyltransferase (cyclizing) (EC 2.5.1.72), encoded by MCX7951258.1.
- ATP + NAD -> NADP + ADP + H+ in the cytosol. ATP:NAD+ 2'-phosphotransferase (EC 2.7.1.23), no gene assigned.